The Consensus Genome-Scale Metabolic Model of Yeast (hongzhonglu/digital_cell_course): Thiamine metabolism
Organism: Saccharomyces cerevisiae S288C
12 reactions and 8 genes.

reaction | equation | compartment | EC | gene rule | PMID
r_1032: thiamin diphosphatase | 2 H2O + TDP → H+ + 2 phosphate + thiamine | extracellular | 3.1.3.2 | PHO3 | -
r_1033: thiamin phosphatase | H2O + TMP → phosphate + thiamine | extracellular | 3.1.3.2 | PHO3 | -
r_1603: 4-amino-5-hydroxymethyl-2-methylpyrimidine synthetase | 5'-phosphoribosyl-5-aminoimidazole → 4-amino-5-hydroxymethyl-2-methylpyrimidine + glycolaldehyde + H+ + phosphate | cytoplasm | - | THI5 | -
r_0561: hydroxymethylpyrimidine kinase (ATP) | 4-amino-5-hydroxymethyl-2-methylpyrimidine + ATP → 4-amino-2-methyl-5-phosphomethylpyrimidine + ADP + H+ | cytoplasm | 2.7.1.49, 2.7.4.7 | THI20 or THI21 or THI22 | -
r_0903: phosphomethylpyrimidine kinase | 4-amino-2-methyl-5-phosphomethylpyrimidine + ATP → 4-amino-2-methyl-5-diphosphomethylpyrimidine + ADP | cytoplasm | 2.7.1.49, 2.7.4.7 | THI20 or THI21 or THI22 | 10383756
r_1036: thiamine-phosphate diphosphorylase | 4-amino-2-methyl-5-diphosphomethylpyrimidine + 4-methyl-5-(2-phosphonooxyethyl)thiazole + H+ → diphosphate + TMP | cytoplasm | 2.5.1.3, 2.7.1.50 | THI6 | -
r_2069: thiamine-phosphate kinase | ATP + TMP → ADP + TDP | cytoplasm | - | - | -
r_2065: thiaminase | H2O + thiamine → 4-amino-5-hydroxymethyl-2-methylpyrimidine + 5-(2-hydroxyethyl)-4-methylthiazole + H+ | cytoplasm | - | - | -
r_2070: thiazole phosphate synthesis (ribose 5-phosphate) | H+ + L-cysteine + L-glycine + O-acetyl-L-homoserine + ribose-5-phosphate → 4-methyl-5-(2-phosphonooxyethyl)thiazole + acetate + ammonium + CO2 + gamma-aminobutyrate + 3 H2O + pyruvate | cytoplasm | - | - | -
r_2071: thiazole phosphate synthesis (xylulose 5-phosphate) | D-xylulose 5-phosphate + H+ + L-cysteine + L-glycine + O-acetyl-L-homoserine → 4-methyl-5-(2-phosphonooxyethyl)thiazole + acetate + ammonium + CO2 + gamma-aminobutyrate + 3 H2O + pyruvate | cytoplasm | - | - | -
r_4252: Thiamine thiazole synthase (Thiazole biosynthetic enzyme) | L-glycine + NAD + Sulfur donor ⇌ 3 H2O + nicotinamide + ADP-5-ethyl-4-methylthiazole-2-carboxylate | cytoplasm | - | THI4 | -
r_4768: farnesyl diphosphatase | farnesyl diphosphate + H2O → diphosphate + farnesol | cytoplasm | 3.1.7.6 | PHO8 | -